Organism: Mus musculus
Category: Metabolite Pathway / Metabolic
Propagated by homology from SMP0017575

Summary:
A triglyceride (TG, triacylglycerol, TAG, or triacylglyceride) is an ester derived from glycerol and three fatty acids. Triglycerides are the main constituents of body fat in humans and other animals, as well as vegetable fat. They are also present in the blood to enable the bidirectional transference of adipose fat and blood glucose from the liver, and are a major component of human skin oils (Wikipedia). De novo biosynthesis of triglycerides is also known as the phosphatidic acid pathway, and it is mainly associated with the liver and adipose tissue. All membrane-localized enzymes are coloured dark green in the image. First, dihydroxyacetone phosphate (or glycerone phosphate) from glycolysis is used by the cytosolic enzyme glycerol-3-phosphate dehydrogenase [NAD(+)] to synthesize sn-glycerol 3-phosphate. Second, the mitochondrial outer membrane enzyme glycerol-3-phosphate acyltransferase esterifies an acyl-group to the sn-1 position of sn-glycerol 3-phosphate to form 1-acyl-sn-glycerol 3-phosphate (lysophosphatidic acid or LPA). The next three steps are localized to the endoplasmic reticulum membrane. The enzyme 1-acyl-sn-glycerol-3-phosphate acyltransferase converts LPA into phosphatidic acid (1,2-diacyl-sn-glycerol 3-phosphate) by esterifying an acyl-group to the sn-2 position of the glycerol backbone. Next, magnesium-dependent phosphatidate phosphatase catalyzes the conversion of phosphatidic acid into diacylglycerol. Last, the enzyme diacylglycerol O-acyltransferase synthesizes triacylglycerol from diacylglycerol and a fatty acyl-CoA.

Reactions and transport:
1. NADH + Dihydroxyacetone phosphate + Hydrogen Ion => NAD + Glycerol 3-phosphate; catalyst: Glycerol-3-phosphate dehydrogenase [NAD(+)], cytoplasmic (Gpd1)
2. Pentadecanoyl-CoA + Glycerol 3-phosphate => Coenzyme A + LPA(15:0/0:0); catalyst: Glycerol-3-phosphate acyltransferase 1, mitochondrial (Gpam)
3. Transport: LPA(15:0/0:0) [Mitochondrial Outer Membrane] => LPA(15:0/0:0) [Endoplasmic Reticulum Membrane]
4. Clupanodonoyl-CoA + LPA(15:0/0:0) => Coenzyme A + PA(15:0/22:5(7Z,10Z,13Z,16Z,19Z)); catalyst: 1-acyl-sn-glycerol-3-phosphate acyltransferase beta (Agpat2)
5. Water + PA(15:0/22:5(7Z,10Z,13Z,16Z,19Z)) => DG(15:0/22:5(7Z,10Z,13Z,16Z,19Z)/0:0) + Phosphate; catalyst: Phosphatidate phosphatase LPIN1 (Lpin1)
6. Nervonoyl-CoA + DG(15:0/22:5(7Z,10Z,13Z,16Z,19Z)/0:0) => Coenzyme A + TG(15:0/22:5(7Z,10Z,13Z,16Z,19Z)/24:1(15Z)); catalyst: Diacylglycerol O-acyltransferase 1 (Dgat1)

Linked pathways:
Glycolysis via Dihydroxyacetone phosphate

Proteins:
Diacylglycerol O-acyltransferase 1 (Dgat1, Q9Z2A7); Glycerol-3-phosphate acyltransferase 1, mitochondrial (Gpam, Q61586); Phosphatidate phosphatase LPIN1 (Lpin1, Q91ZP3); 1-acyl-sn-glycerol-3-phosphate acyltransferase beta (Agpat2, Q8K3K7); Glycerol-3-phosphate dehydrogenase [NAD(+)], cytoplasmic (Gpd1, P13707)

Metabolites:
Clupanodonoyl-CoA; Coenzyme A; DG(15:0/22:5(7Z,10Z,13Z,16Z,19Z)/0:0); Dihydroxyacetone phosphate; Glycerol 3-phosphate; Hydrogen Ion; LPA(15:0/0:0); NAD; NADH; Nervonoyl-CoA; PA(15:0/22:5(7Z,10Z,13Z,16Z,19Z)); Pentadecanoyl-CoA; Phosphate; TG(15:0/22:5(7Z,10Z,13Z,16Z,19Z)/24:1(15Z)); Water

References:
PMID 8944226, PMID 3027100, PMID 3755721, PMID 3015943, PMID 11792863, PMID 11138012, PMID 16141072

Pathway: De Novo Triacylglycerol Biosynthesis TG(15:0/22:5(7Z,10Z,13Z,16Z,19Z)/24:1(15Z)) (SMP0065115, PW066125)